Path2Models BMID000000142197: Phenylalanine, tyrosine and tryptophan biosynthesis
Organism: Helicobacter pylori OK113
27 reactions and 17 genes.
The model assigns no subsystems; reactions are grouped by the KEGG pathway of their KEGG reaction, so a group may be only a fragment of its pathway. Arrows are two-way because the pipeline did not curate directions.

reaction | equation | compartment | EC | gene rule | PMID
MNXR5139_i: L-serine hydro-lyase [adding 1-C-(indol-3-yl)glycerol 3-phosphate; L-tryptophan and glyceraldehyde-3-phosphate-forming] | H2O + D-glyceraldehyde 3-phosphate + L-tryptophan zwitterion ⇌ L-serine + (1S,2R)-1-C-(indol-3-yl)glycerol 3-phosphate(2-) | intracellular | 4.2.1.20 | HPOK113_1232 or HPOK113_1233 | -
MNXR5141_i: (1S,2R)-1-C-(indol-3-yl)glycerol 3-phosphate D-glyceraldehyde-3-phosphate-lyase | indole + D-glyceraldehyde 3-phosphate ⇌ (1S,2R)-1-C-(indol-3-yl)glycerol 3-phosphate(2-) | intracellular | 4.1.2.8, 4.2.1.20 | HPOK113_1232 | -
MNXR3091_i: 1-(2-Carboxyphenylamino)-1-deoxy-D-ribulose-5-phosphate carboxy-lyase(cyclizing) | H(+) + 1-(2-carboxylatophenylamino)-1-deoxy-D-ribulose 5-phosphate(3-) ⇌ CO(2) + H2O + (1S,2R)-1-C-(indol-3-yl)glycerol 3-phosphate(2-) | intracellular | 4.1.1.48 | HPOK113_0285 or HPOK113_1234 | -
MNXR4402_i: Prephenate:NAD+ oxidoreductase(decarboxylating) | prephenate + NAD(+) ⇌ NADH(2-) + CO(2) + 3-(4-hydroxyphenyl)pyruvate | intracellular | 1.3.1.12, 1.3.1.43, 1.3.1.52 | HPOK113_0023 | -
MNXR32524_i: L-tyrosine:2-oxoglutarate aminotransferase | 2-oxoglutarate + L-tyrosine zwitterion ⇌ 3-(4-hydroxyphenyl)pyruvate + L-glutamate | intracellular | 2.6.1.1, 2.6.1.5, 2.6.1.57, 2.6.1.9 | HPOK113_0685 | -
MNXR4403_i: Prephenate:NADP+ oxidoreductase(decarboxylating) | CO(2) + 3-(4-hydroxyphenyl)pyruvate + NADPH ⇌ NADP(+) + prephenate | intracellular | 1.3.1.13, 1.3.1.43 | HPOK113_0023 | -
MNXR55917_i: Shikimate:NADP+ 3-oxidoreductase | H(+) + NADPH + 3-Dehydroshikimate ⇌ NADP(+) + shikimate | intracellular | 1.1.1.25, 1.1.1.282 | HPOK113_1204 | -
MNXR4842_i: ATP:shikimate 3-phosphotransferase | H(+) + 3-phosphoshikimate + ADP ⇌ ATP + shikimate | intracellular | 2.7.1.71 | HPOK113_0165 | -
MNXR59365_i: Shikimate:pyrroloquinoline-quinone 3-oxidoreductase | 3-Dehydroshikimate + pyrroloquinoline quinol(3-) ⇌ pyrroloquinoline quinone + shikimate | intracellular | 1.1.5.8, 1.1.99.25 | HPOK113_1204 | -
MNXR56274_i: shikimate:NAD+ 3-oxidoreductase | H(+) + NADH(2-) + 3-Dehydroshikimate ⇌ shikimate + NAD(+) | intracellular | 1.1.1.-, 1.1.1.25, 1.1.1.282 | HPOK113_1204 | -
MNXR7121_i: L-phenylalanine:NAD+ oxidoreductase (deaminating) | H2O + NAD(+) + L-phenylalanine ⇌ H(+) + NADH(2-) + NH4(+) + keto-phenylpyruvate | intracellular | 1.4.1.20, 1.4.1.9 | HPOK113_0685 | -
MNXR729_i: chorismate pyruvate-lyase (amino-accepting; anthranilate-forming) | H(+) + anthranilate + H2O + pyruvate ⇌ NH4(+) + chorismate(2-) | intracellular | 4.1.3.27 | HPOK113_1236 or HPOK113_1237 | -
MNXR1160_i: 5-O-(1-Carboxyvinyl)-3-phosphoshikimate phosphate-lyase (chorismate-forming) | chorismate(2-) + phosphate ⇌ 5-O-(1-carboxylatovinyl)-3-phosphonatoshikimate | intracellular | 4.2.3.5 | HPOK113_0677 | -
MNXR4464_i: Phosphoenolpyruvate:3-phosphoshikimate 5-O-(1-carboxyvinyl)-transferase | 3-phosphoshikimate + phosphoenolpyruvate ⇌ 5-O-(1-carboxylatovinyl)-3-phosphonatoshikimate + phosphate | intracellular | 2.5.1.19 | HPOK113_1014 | -
MNXR32743_i: Chorismate pyruvate-lyase (amino-accepting) | H(+) + anthranilate + pyruvate + L-glutamate ⇌ chorismate(2-) + L-glutamine zwitterion | intracellular | 4.1.3.27 | HPOK113_1236 or HPOK113_1237 | -
MNXR1159_i: Chorismate pyruvatemutase | chorismate(2-) ⇌ prephenate | intracellular | 5.4.99.5 | HPOK113_0300 | -
MNXR10200_i: L-Phenylalanine:oxygen oxidoreductase (deaminating) | H2O + dioxygen + L-phenylalanine ⇌ NH4(+) + keto-phenylpyruvate + hydrogen peroxide | intracellular | 1.4.3.2 | HPOK113_0685 | -
MNXR14134_i: L-Tyrosine:oxygen oxidoreductase (deaminating) | H(+) + H2O + dioxygen + L-tyrosine zwitterion ⇌ H(+) + NH4(+) + 3-(4-hydroxyphenyl)pyruvate + hydrogen peroxide | intracellular | 1.4.3.2 | HPOK113_0685 | -
MNXR18726_i: L-tyrosine:pyruvate aminotransferase | pyruvate + L-tyrosine zwitterion ⇌ 3-(4-hydroxyphenyl)pyruvate + L-alanine zwitterion | intracellular | 2.6.1.58 | HPOK113_0685 | -
MNXR8072_i: L-phenylalanine:pyruvate aminotransferase | pyruvate + L-phenylalanine ⇌ keto-phenylpyruvate + L-alanine zwitterion | intracellular | 2.6.1.58 | HPOK113_0685 | -
MNXR32168_i: L-Phenylalanine:2-oxoglutarate aminotransferase | 2-oxoglutarate + L-phenylalanine ⇌ keto-phenylpyruvate + L-glutamate | intracellular | 2.6.1.1, 2.6.1.24, 2.6.1.42, 2.6.1.5, 2.6.1.57, 2.6.1.58, 2.6.1.60, 2.6.1.7, 2.6.1.9 | HPOK113_0685 | -
MNXR5140_i: L-serine hydro-lyase (adding indole; L-tryptophan-forming) | H2O + L-tryptophan zwitterion ⇌ indole + L-serine | intracellular | 4.2.1.122, 4.2.1.20 | HPOK113_1233 or HPOK113_1232 | -
MNXR1486_i: Phosphoenolpyruvate:D-erythrose-4-phosphate C-(1-carboxyvinyl)transferase (phosphate hydrolysing, 2-carboxy-2-oxoethyl-forming) | H2O + D-erythrose 4-phosphate(2-) + phosphoenolpyruvate ⇌ 7-phospho-2-dehydro-3-deoxy-D-arabino-heptonate + phosphate | intracellular | 2.5.1.54, 4.1.2.15 | HPOK113_0142 | -
MNXR1594_i: 2-Dehydro-3-deoxy-D-arabino-heptonate 7-phosphate phosphate-lyase (cyclyzing) | (-)-3-dehydroquinate + phosphate ⇌ 7-phospho-2-dehydro-3-deoxy-D-arabino-heptonate | intracellular | 4.2.3.4, 4.6.1.3 | HPOK113_0292 | -
MNXR55047_i: N-(5-Phospho-D-ribosyl)anthranilate:pyrophosphate phosphoribosyl-transferase | anthranilate + 5-phosphoribosyl diphosphate ⇌ diphosphate(3-) + N-(5-phosphonato-beta-D-ribosyl)anthranilate | intracellular | 2.4.2.18 | HPOK113_1235 | -
MNXR4422_i: N-(5-Phospho-beta-D-ribosyl)anthranilate ketol-isomerase | N-(5-phosphonato-beta-D-ribosyl)anthranilate ⇌ 1-(2-carboxylatophenylamino)-1-deoxy-D-ribulose 5-phosphate(3-) | intracellular | 5.3.1.24 | HPOK113_1234 | -
MNXR55233_i: 3-Dehydroquinate hydro-lyase | H2O + 3-Dehydroshikimate ⇌ (-)-3-dehydroquinate | intracellular | 4.2.1.10 | HPOK113_0416 | -

Genes: HPOK113_1232, HPOK113_1233, HPOK113_0685, HPOK113_0142, HPOK113_0677, HPOK113_0285, HPOK113_1234, HPOK113_1235, HPOK113_1236, HPOK113_1237, HPOK113_0300, HPOK113_0023, HPOK113_1014, HPOK113_0165, HPOK113_1204, HPOK113_0416, HPOK113_0292